Heavy Metal Tolerance in an organism or community that the file does not name
Subsystem of SRR9206234.asm1 (Gibbons-Lab/2021_microbiome_course_data), a genome-scale metabolic model of an organism or community that the file does not name. It holds 4 reactions and 2 genes.
The model file names no subsystems; reactions are grouped by the subsystem or pathway that their identifiers have in BiGG, VMH, KEGG or MetaCyc, so a group may be only a fragment of its pathway.

- Cadmium [cytosol] + H+ [periplasm] → Cadmium [extracellular space] + H+ [cytosol]. Cadmium  Cd2  transport out via proton antiport  cytosolexternal, encoded by k141_46_22 and k141_92_202.
- Cadmium [periplasm] + H+ [periplasm] → Cadmium [extracellular space] + H+ [cytosol]. Cadmium  Cd2  transport out via proton antiport  periplasmexternal, encoded by k141_46_22 and k141_92_202.
- H+ [periplasm] + Zinc [cytosol] → H+ [cytosol] + Zinc [extracellular space]. Zinc  Zn2  transport out via proton antiport  cytosolexternal, encoded by k141_46_22 and k141_92_202.
- H+ [periplasm] + Zinc [periplasm] → H+ [cytosol] + Zinc [extracellular space]. Zinc  Zn2  transport out via proton antiport  periplasmexternal, encoded by k141_46_22 and k141_92_202.

Genes: k141_46_22, k141_92_202